One subsystem of Path2Models BMID000000142761, a genome-scale metabolic model of Streptococcus pyogenes MGAS1882: 3 reactions and 5 genes.
The model assigns no subsystems; reactions are grouped by the KEGG pathway of their KEGG reaction, so a group may be only a fragment of its pathway. Arrows are two-way because the pipeline did not curate directions.

- H(+) + CoA + (3S)-3-hydroxy-3-methylglutaryl-CoA(5-) ⇌ acetoacetyl-CoA(4-) + H2O + acetyl-CoA(4-) in the intracellular. acetyl-CoA:acetoacetyl-CoA C-acetyltransferase (thioester-hydrolysing, carboxymethyl-forming) (EC 2.3.3.10, 4.1.3.5), encoded by MGAS1882_0708. KEGG R01978.
- CoA + acetoacetyl-CoA(4-) ⇌ 2 acetyl-CoA(4-) in the intracellular. Acetyl-CoA:acetyl-CoA C-acetyltransferase (EC 2.3.1.16, 2.3.1.9), encoded by MGAS1882_0155 or MGAS1882_0458 or MGAS1882_1301. KEGG R00238.
- (R)-3-hydroxybutanoate + NAD(+) ⇌ H(+) + NADH(2-) + acetoacetate in the intracellular. (R)-3-Hydroxybutanoate:NAD+ oxidoreductase (EC 1.1.1.30), encoded by MGAS1882_1304. KEGG R01361.

Genes: MGAS1882_0155, MGAS1882_0458, MGAS1882_1301, MGAS1882_0708, MGAS1882_1304

Subsystem: Synthesis and degradation of ketone bodies